Model Exported from COBRA Toolbox (sybirg/S12_gem): formaldehyde assimilation III (dihydroxyacetone cycle)
Organism: an organism or community that the file does not name
9 reactions and 9 genes.

1. fructose-1,6-bisphosphatase;fructose 1,6-bisphosphatase;fructose-1,6-biphosphate phosphatase
   beta-D-fructose 1,6-bisphosphate + H2O => beta-D-fructofuranose 6-phosphate + phosphate  (unknownCompartment1)
   Genes: RPPX_RS11320

2. transketolase;D-fructose 6-phosphate:D-glyceraldehyde-3-phosphate glycolaldehydetransferase
   D-erythrose 4-phosphate + D-xylulose 5-phosphate <=> beta-D-fructofuranose 6-phosphate + D-glyceraldehyde 3-phosphate  (unknownCompartment1)
   Genes: RPPX_RS09665 or RPPX_RS11695

3. transaldolase
   Sedoheptulose7-phosphate + D-glyceraldehyde 3-phosphate <=> D-erythrose 4-phosphate + beta-D-fructofuranose 6-phosphate  (unknownCompartment1)
   Genes: RPPX_RS18170

4. glyceraldehyde-3-phosphate dehydrogenase;NAD-dependent glyceraldehyde-3-phosphate dehydrogenase;NAD+-dependent glyceraldehyde-3-phosphate dehydrogenase;glyceraldehyde 3-phosphate dehydrogenase
   D-glyceraldehyde 3-phosphate + NAD+ + phosphate <=> 3-phospho-D-glyceroyl-phosphate + NADH + H+  (unknownCompartment1)
   Genes: RPPX_RS18075

5. phosphoglycerate kinase;3-phosphoglycerate kinase
   ATP + 3-phospho-D-glycerate <=> ADP + 3-phospho-D-glyceroyl-phosphate  (unknownCompartment1)
   Genes: RPPX_RS11705

6. transketolase;sedoheptulose-7-phosphate:D-glyceraldehyde-3-phosphate glycoaldehyde transferase
   Sedoheptulose7-phosphate + D-glyceraldehyde 3-phosphate <=> ribose-5-phosphate + D-xylulose 5-phosphate  (unknownCompartment1)
   Genes: RPPX_RS09665 or RPPX_RS11695

7. ribose-5-phosphate isomerase;ribose-5-phosphate isomerase A;ribose 5-phosphate isomerase
   ribose-5-phosphate <=> D-ribulose 5-phosphate  (unknownCompartment1)
   Genes: RPPX_RS10750

8. ribulose-phosphate 3-epimerase;ribulose phosphate 3-epimerase;pentose-5-phosphate 3-epimerase
   D-ribulose 5-phosphate <=> D-xylulose 5-phosphate  (unknownCompartment1)
   Genes: RPPX_RS07190

9. triose phosphate isomerase;D-glyceraldehyde-3-phosphate aldose-ketose-isomerase;triosephosphate isomerase;triose-phosphate isomerase
   D-glyceraldehyde 3-phosphate <=> glycerone phosphate  (unknownCompartment1)
   Genes: RPPX_RS13420